A KEGG organism pathway
Organism: Arthrobacter sp. NyZ413 (Prokaryotes > Bacteria > Actinomycetota > Arthrobacter)
The steps and any description are KEGG's general ones. This genome's genes are matched to them by orthology.

Reaction sequence 1:
(1) 5-Phospho-alpha-D-ribose 1-diphosphate <=> 1-(5-Phospho-D-ribosyl)-ATP. 1-(5-Phospho-D-ribosyl)-ATP + Diphosphate <=> ATP + 5-Phospho-alpha-D-ribose 1-diphosphate (R01071, EC 2.4.2.17). Catalysed by ATP phosphoribosyltransferase: hisG (ABCW42_08585).
(2) 1-(5-Phospho-D-ribosyl)-ATP => Phosphoribosyl-AMP. 1-(5-Phospho-D-ribosyl)-ATP + H2O <=> Phosphoribosyl-AMP + Diphosphate (R04035, EC 3.6.1.31). Catalysed by phosphoribosyl-ATP pyrophosphohydrolase: ABCW42_08580.
(3) Phosphoribosyl-AMP => 5-(5-Phospho-D-ribosylaminoformimino)-1-(5-phosphoribosyl)-imidazole-4-carboxamide. Phosphoribosyl-AMP + H2O <=> 5-(5-Phospho-D-ribosylaminoformimino)-1-(5-phosphoribosyl)-imidazole-4-carboxamide (R04037, EC 3.5.4.19). Catalysed by phosphoribosyl-AMP cyclohydrolase: hisI (ABCW42_08600).
(4) 5-(5-Phospho-D-ribosylaminoformimino)-1-(5-phosphoribosyl)-imidazole-4-carboxamide <=> N-(5'-Phospho-D-1'-ribulosylformimino)-5-amino-1-(5''-phospho-D-ribosyl)-4-imidazolecarboxamide (R04640, EC 5.3.1.16). Catalysed by phosphoribosyl isomerase A: priA (ABCW42_07405).
(5) N-(5'-Phospho-D-1'-ribulosylformimino)-5-amino-1-(5''-phospho-D-ribosyl)-4-imidazolecarboxamide => D-erythro-1-(Imidazol-4-yl)glycerol 3-phosphate. N-(5'-Phospho-D-1'-ribulosylformimino)-5-amino-1-(5''-phospho-D-ribosyl)-4-imidazolecarboxamide + L-Glutamine <=> D-erythro-1-(Imidazol-4-yl)glycerol 3-phosphate + 1-(5'-Phosphoribosyl)-5-amino-4-imidazolecarboxamide + L-Glutamate (R04558, EC 4.3.2.10). Catalysed by imidazole glycerol-phosphate synthase subunit HisF: hisF (ABCW42_08590); imidazole glycerol-phosphate synthase subunit HisH: hisH (ABCW42_07395).
(6) D-erythro-1-(Imidazol-4-yl)glycerol 3-phosphate => 3-(Imidazol-4-yl)-2-oxopropyl phosphate. D-erythro-1-(Imidazol-4-yl)glycerol 3-phosphate <=> 3-(Imidazol-4-yl)-2-oxopropyl phosphate + H2O (R03457, EC 4.2.1.19). Catalysed by imidazoleglycerol-phosphate dehydratase: hisB (ABCW42_07390).
(7) 3-(Imidazol-4-yl)-2-oxopropyl phosphate <=> L-Histidinol phosphate. L-Histidinol phosphate + 2-Oxoglutarate <=> 3-(Imidazol-4-yl)-2-oxopropyl phosphate + L-Glutamate (R03243, EC 2.6.1.9). Catalysed by histidinol-phosphate aminotransferase: ABCW42_07385, hisC (ABCW42_16735), ABCW42_19515.
(8) L-Histidinol phosphate => L-Histidinol. L-Histidinol phosphate + H2O <=> L-Histidinol + Orthophosphate (R03013, EC 3.1.3.15). Catalysed by histidinol-phosphatase: hisN (ABCW42_13880).
(9) L-Histidinol => L-Histidinal. L-Histidinol + NAD+ <=> L-Histidinal + NADH + H+ (R03012, EC 1.1.1.23). Catalysed by histidinol dehydrogenase: hisD (ABCW42_08100).
(10) L-Histidinal => L-Histidine. L-Histidinal + H2O + NAD+ <=> L-Histidine + NADH + H+ (R01163, EC 1.1.1.23). Catalysed by histidinol dehydrogenase: hisD.

Reaction sequence 2 (genes listed for only part of it):
(1) L-Histidine => Urocanate. L-Histidine <=> Urocanate + Ammonia (R01168, EC 4.3.1.3). Catalysed by histidine ammonia-lyase: hutH (ABCW42_01250), ABCW42_11470.
(2) Urocanate => 4-Imidazolone-5-propanoate. 4-Imidazolone-5-propanoate <=> Urocanate + H2O (R02914, EC 4.2.1.49). Catalysed by urocanate hydratase: ABCW42_01245.
(3) 4-Imidazolone-5-propanoate => N-Formimino-L-glutamate. 4-Imidazolone-5-propanoate + H2O <=> N-Formimino-L-glutamate (R02288, EC 3.5.2.7). Catalysed by imidazolonepropionase: hutI (ABCW42_06700).
(4) N-Formimino-L-glutamate => N-Formyl-L-glutamate. Reaction R02286. No gene is listed for this step.
(5) N-Formyl-L-glutamate => L-Glutamate. Reaction R00525. No gene is listed for this step.
Alternative to steps 4-5: N-Formimino-L-glutamate => L-Glutamate. N-Formimino-L-glutamate + H2O <=> L-Glutamate + Formamide (R02285, EC 3.5.3.8). Catalysed by formiminoglutamase: hutG (ABCW42_01345).

Further reactions:
Imidazole-4-acetaldehyde => Imidazole-4-acetate. Imidazole-4-acetaldehyde + NAD+ + H2O <=> Imidazole-4-acetate + NADH + H+ (R04065, EC 1.2.1.3). Catalysed by aldehyde dehydrogenase (NAD+): ABCW42_21435.

Name of this pathway: Histidine metabolism - Arthrobacter sp. NyZ413
KEGG pathway artn00340
Class: Metabolism > Amino acid metabolism

Modules complete in this genome:
Histidine biosynthesis, PRPP => histidine (M00026)
Histidine degradation, histidine => N-formiminoglutamate => glutamate (M00045)
